One subsystem of AGORA2 Streptococcus mutans TCI 75, a genome-scale metabolic model of Streptococcus mutans TCI 75, version 2.01: 11 reactions and 15 genes.

- D-Arabinonate ⇌ 2-Dehydro-3-deoxy-D-xylonate + H2O in the cytosol. D-Arabinonate hydro-lyase, encoded by WP_002268138.1.
- L-arabinitol + NADP+ ⇌ L-arabinose + H+ + NADPH in the cytosol. L-arabinitol:NADP oxidoreductase (EC 1.1.1.21), encoded by K5A_RS0103730.
- L-arabinose ⇌ L-Ribulose in the cytosol. L-arabinose isomerase (EC 5.3.1.4), encoded by WP_002271014.1 or K5A_RS0108195.
- D-ribose ⇌ D-ribulose in the cytosol. D ribose aldose ketose isomerase, encoded by K5A_RS0102405.
- gamma-D-Galactonolactone + H2O ⇌ D-Galactonate + H+ in the cytosol. D-Galactono-1,4-lactone hydroxyacylhydrolase, encoded by WP_002267295.1.
- ATP + D-Galacturonate ⇌ ADP + D-Galacturonate 1-phosphate in the cytosol. ATP:D-galacturonate 1-phosphotransferase, encoded by WP_002264340.1.
- D-glucuronate ⇌ D-Fructuronate in the cytosol. glucuronate isomerase (D-glucuronate) (EC 5.3.1.12), encoded by WP_002276905.1.
- D-Galacturonate ⇌ D-Tagaturonate in the cytosol. glucuronate isomerase (D-galacturonate) (EC 5.3.1.12), encoded by WP_002276905.1.
- L-Ribulose 5-phosphate ⇌ L-Xylulose 5-phosphate in the cytosol. L-ribulose-5-phosphate 3-epimerase (EC 5.1.3.22, 5.-.-.-), encoded by K5A_RS0107925 or I6L88_RS00900 or WP_002274127.1.
- L-Ribulose 5-phosphate ⇌ D-xylulose 5-phosphate(2-) in the cytosol. L-ribulose-phosphate 4-epimerase (EC 5.1.3.4), encoded by I6L88_RS07620 or K5A_RS0101180.
- aldehydo-D-xylose ⇌ D-xylulose in the cytosol. xylose isomerase (EC 5.3.1.5), encoded by WP_002277295.1 or K5A_RS0101330.

Subsystem: Pentose and glucuronate interconversions